Lipopolysaccharide biosynthesis in Prochlorococcus marinus str. NATL2A
Subsystem of KBase model GCF_000012465.1, a genome-scale metabolic model of Prochlorococcus marinus str. NATL2A. It holds 18 reactions and 5 genes.
The model file names no subsystems; reactions are grouped by the subsystem or pathway that their identifiers have in BiGG, VMH, KEGG or MetaCyc, so a group may be only a fragment of its pathway.

reaction | equation | compartment | EC | gene rule | PMID
rxn06729_c0: (R)-3-Hydroxytetradecanoly-[acyl-carrier-protein]:UDP-N-acetyl-glucosamine 3-O-(3-hydroxytetradecanoyl)transferase | UDP-N-acetylglucosamine + H+ + HMA → UDP-3-O-(beta-hydroxymyristoyl)-N-acetylglucosamine + ACP | cytosol | 2.3.1.129 | PMN2A_RS07735 | -
rxn03146_c0: UDP-3-O-[(3R)-3-hydroxymyristoyl]-N-acetylglucosamine amidohydrolase | H2O + UDP-3-O-(beta-hydroxymyristoyl)-N-acetylglucosamine ⇌ Acetate + UDP-3-O-(beta-hydroxymyristoyl)-D-glucosamine | cytosol | 3.5.1.108 | PMN2A_RS07745 | -
rxn06723_c0: (3R)-3-hydroxymyristoyl-[acyl-carrier protein]:UDP-3-O-[(3R)-3-hydroxymyristoyl]-alpha-D-glucosamine N-acetyltransferase | UDP-3-O-(beta-hydroxymyristoyl)-D-glucosamine + HMA → UDP-2,3-bis(3-hydroxytetradecanoyl)glucosamine + ACP | cytosol | 2.3.1.191 | PMN2A_RS03920 | -
rxn03159_c0: UDP-2,3-bis(3-hydroxytetradecanoyl)glucosamine:2,3-bis-(3-hydroxytetradecanoyl)-alpha-D-glucosaminyl-1-phosphate 2,3-bis(3-hydroxytetradecanoyl)-glucosaminyltransferase | UDP-2,3-bis(3-hydroxytetradecanoyl)glucosamine + Lipid X ⇌ UDP + Lipid A disaccharide | cytosol | 2.4.1.182 | PMN2A_RS00495 and PMN2A_RS07730 | -
rxn03181_c0: ATP:2,3,2',3'-tetrakis(3-hydroxytetradecanoyl)-D-glucosaminyl-beta-D-1,6-glucosaminyl-alpha-phosphate 4-O'-phosphotransferase | ATP + Lipid A disaccharide → ADP + H+ + Lipid IV(A) | cytosol | 2.7.1.130 | - | -
rxn03182_c0: CMP-3-deoxy-D-manno-oct-2-ulosonate:lipid IVA 3-deoxy-D-manno-oct-2-ulosonate transferase | CMP-KDO + Lipid IV(A) → CMP + H+ + KDO-lipid IV(A) | cytosol | 2.4.99.12 | - | -
rxn03439_c0: CMP-3-deoxy-D-manno-oct-2-ulosonate:(KDO)-lipid IVA 3-deoxy-D-manno-oct-2-ulosonate transferase | CMP-KDO + KDO-lipid IV(A) → CMP + H+ + kdo2-lipid iva | cytosol | 2.4.99.13 | - | -
rxn06865_c0: Endotoxin Synthesis (lauroyl transferase) | kdo2-lipid iva + Dodecanoyl-ACP → Lauroyl-KDO2-lipid IV(A) + ACP | cytosol | 2.3.1.-, 2.3.1.241 | - | -
rxn06848_c0: Endotoxin Synthesis (myristoyl transferase) | Lauroyl-KDO2-lipid IV(A) + Myristoyl-ACP → kdo2-lipid a + ACP | cytosol | 2.3.1.- | - | -
rxn03130_c0: UDP-2,3-bis[(3R)-3-hydroxymyristoyl]-alpha-D-glucosamine 2,3-bis[(3R)-3-hydroxymyristoyl]-beta-D-glucosaminyl 1-phosphate phosphohydrolase | H2O + UDP-2,3-bis(3-hydroxytetradecanoyl)glucosamine → 2 H+ + UMP + Lipid X | cytosol | 3.6.1.54 | - | -
rxn03917_c0: D-glycero-beta-D-manno-heptose-7-phosphate aldose-ketose-isomerase | Sedoheptulose7-phosphate → D-Glycero-D-manno-heptose7-phosphate | cytosol | 5.3.1.28 | - | -
rxn03918_c0: ATP:D-glycero-beta-D-manno-heptose 7-phosphate 1-phosphotransferase | ATP + D-Glycero-D-manno-heptose7-phosphate → ADP + H+ + D-Glycero-D-manno-heptose1-7-bisphosphate | cytosol | 2.7.1.167 | - | -
rxn03919_c0: D-glycero-beta-D-manno-heptose 1,7-bisphosphate 7-phosphohydrolase | H2O + D-Glycero-D-manno-heptose1-7-bisphosphate → Phosphate + D-Glycero-D-manno-heptose1-phosphate | cytosol | 3.1.3.82 | - | -
rxn03916_c0: ATP:D-glycero-beta-D-manno-heptose 1-phosphate adenylyltransferase | ATP + D-Glycero-D-manno-heptose1-phosphate → PPi + ADP-D-glycero-D-manno-heptose | cytosol | 2.7.7.70 | - | -
rxn03511_c0: ADP-D-glycero-D-manno-heptose 6-epimerase | ADP-D-glycero-D-manno-heptose → ADP-L-glycero-D-manno-heptose | cytosol | 5.1.3.20 | - | -
rxn02331_c0: phosphoenolpyruvate:D-arabinose-5-phosphate C-(1-carboxyvinyl)transferase (phosphate-hydrolysing, 2-carboxy-2-oxoethyl-forming) | H2O + Phosphoenolpyruvate + D-Arabinose5-phosphate → Phosphate + 3-Deoxy-D-manno-octulosonate8-phosphate | cytosol | 2.5.1.55, 4.1.2.16 | - | -
rxn02404_c0: 3-Deoxy-D-manno-octulosonate-8-phosphate 8-phosphohydrolase | H2O + 3-Deoxy-D-manno-octulosonate8-phosphate → Phosphate + KDO | cytosol | 3.1.3.45 | - | -
rxn02405_c0: CTP:3-deoxy-D-manno-octulosonate cytidylyltransferase | CTP + KDO → PPi + H+ + CMP-KDO | cytosol | 2.7.7.38 | - | -